One subsystem of KBase model GCF_000270305.1, a genome-scale metabolic model of Clostridium sp. SY8519: 6 reactions and 7 genes.
The model file names no subsystems; reactions are grouped by the subsystem or pathway that their identifiers have in BiGG, VMH, KEGG or MetaCyc, so a group may be only a fragment of its pathway.

1. myo-Inositol:NAD+ 2-oxidoreductase, EC 1.1.1.18
   NAD + L-Inositol <-> NADH + H+ + 2-Inosose  (cytosol)
   Genes: CXIVA_RS02150

2. dTTP:alpha-D-glucose-1-phosphate thymidylyltransferase, EC 2.7.7.24
   Glucose-1-phosphate + TTP <-> PPi + dTDPglucose  (cytosol)
   Genes: CXIVA_RS12755

3. dTDPglucose 4,6-hydro-lyase, EC 4.2.1.46
   dTDPglucose -> H2O + dTDP-4-oxo-6-deoxy-D-glucose  (cytosol)
   Genes: CXIVA_RS00630 and CXIVA_RS12750

4. dTDP-4-dehydro-6-deoxy-D-glucose 3,5-epimerase, EC 5.1.3.13
   dTDP-4-oxo-6-deoxy-D-glucose <-> dTDP-4-oxo-L-rhamnose  (cytosol)
   Genes: CXIVA_RS12740

5. dTDP-6-deoxy-L-mannose:NADP+ 4-oxidoreductase, EC 1.1.1.133
   NADP + dTDP-rhamnose <-> NADPH + H+ + dTDP-4-oxo-L-rhamnose  (cytosol)
   Genes: CXIVA_RS12745

6. ATP:D-glucose 6-phosphotransferase, EC 2.7.1.1, 2.7.1.2
   ATP + D-Glucose <-> ADP + H+ + D-glucose-6-phosphate  (cytosol)
   Genes: CXIVA_RS02135

Genes: CXIVA_RS12740, CXIVA_RS00630, CXIVA_RS12750, CXIVA_RS02150, CXIVA_RS12755, CXIVA_RS02135, CXIVA_RS12745

Subsystem: Streptomycin biosynthesis